Model Exported from COBRA Toolbox (arendma/COMMIT): Starch and sucrose metabolism
Organism: Chlamydomonas reinhardtii
15 reactions and 22 genes.

- ATP + beta-D-fructose => ADP + beta-D-Fructose 6-phosphate + H+ in the chloroplast. ATP:D-fructose 6-phosphotransferase, chloroplast (EC 2.7.1.1, 2.7.1.4), encoded by Cre01.g032700.t1.2 or Cre13.g561850.t1.1 or Cre02.g117500.t1.2.
- alpha-D-glucose 6 phosphate + UDP-glucose => H+ + alpha,alpha'-Trehalose 6-phosphate + UDP in the nucleus. UDPglucose:D-glucose-6-phosphate 1-alpha-D-glucosyltransferase, nucleus (EC 2.4.1.15), encoded by Cre06.g278221.t1.1 or Cre16.g686200.t1.1 or Cre16.g662350.t1.1.
- D-Glucose 1-phosphate + H+ + UTP => Diphosphate + UDP-glucose in the cytosol. UTP---glucose-1-phosphate uridylyltransferase, encoded by Cre04.g229700.t1.2.
- beta-D-Fructose 6-phosphate + UDP-glucose => H+ + sucrose-6-phosphate + UDP in the cytosol. UDP-glucose:D-fructose-6-phosphate 2-alpha-D-glucosyltransferase (EC 2.4.1.14), encoded by Cre12.g524000.t1.2.
- H2O + sucrose-6-phosphate => beta-D-fructose + alpha-D-glucose 6 phosphate in the cytosol. beta-fructofuranosidase (EC 3.2.1.26), encoded by Cre12.g488000.t1.2 or Cre12.g488050.t1.2 or Cre12.g507051.t1.1.
- ATP + beta-D-fructose => ADP + beta-D-Fructose 6-phosphate + H+ in the cytosol. ATP:D-fructose 6-phosphotransferase (EC 2.7.1.1, 2.7.1.4), encoded by Cre01.g032700.t1.2 or Cre13.g561850.t1.1 or Cre02.g117500.t1.2.
- alpha-D-glucose 6 phosphate + UDP-glucose => H+ + alpha,alpha'-Trehalose 6-phosphate + UDP in the cytosol. UDPglucose:D-glucose-6-phosphate 1-alpha-D-glucosyltransferase (EC 2.4.1.15), encoded by Cre06.g278221.t1.1 or Cre16.g686200.t1.1 or Cre16.g662350.t1.1.
- H2O + alpha,alpha'-Trehalose 6-phosphate => Phosphate + Trehalose in the cytosol. trehalose-phosphatase, encoded by Cre12.g497750.t1.2 or Cre06.g278221.t1.1 or Cre16.g662350.t1.1.
- H2O + Trehalose => 2 alpha-D-glucose in the cytosol. alpha,alpha-trehalase (glc-A) (EC 3.2.1.20, 3.2.1.28), encoded by Cre03.g195600.t1.2.
- H2O + Trehalose => 2 beta-D-glucose in the cytosol. alpha,alpha-trehalase (glc-B) (EC 3.2.1.28), encoded by Cre03.g195600.t1.2.
- H2O + sucrose-6-phosphate => Phosphate + Sucrose in the cytosol. sucrose-phosphate phosphatase (EC 3.1.3.24), encoded by Cre06.g283400.t1.2 or Cre36.g759647.t1.1 or Cre07.g348200.t1.1.
- H2O + Sucrose => beta-D-fructose + alpha-D-glucose in the cytosol. sucrose alpha-glucohydrolase (EC 3.2.1.20, 3.2.1.26, 3.2.1.48), encoded by Cre12.g488000.t1.2 or Cre03.g194700.t1.1 or Cre12.g488050.t1.2 or Cre12.g507051.t1.1.
- H2O + 2 NAD+ + UDP-glucose => 3 H+ + 2 NADH + UDP-D-glucuronate in the cytosol. UDP-glucose 6-dehydrogenase, encoded by Cre07.g357200.t1.2 or Cre12.g532450.t1.2 or Cre06.g278185.t1.1.
- UDP-D-glucuronate <=> UDP-D-galacturonate in the cytosol. UDP-glucuronate 4-epimerase (EC 5.1.3.6), encoded by Cre06.g278143.t1.1.
- H+ + UDP-D-glucuronate => CO2 + UDP-D-xylose in the cytosol. UDP-glucuronate decarboxylase, encoded by Cre03.g169400.t1.2.